EMBL GEMs Didymococcus colitermitum TAV2: Vitamins and Cofactor Biosynthesis
Organism: Didymococcus colitermitum TAV2
3 reactions and 3 genes.
The model file names no subsystems; reactions are grouped by the subsystem or pathway that their identifiers have in BiGG, VMH, KEGG or MetaCyc, so a group may be only a fragment of its pathway.

1. Oxygen Independent coproporphyrinogen-III oxidase
   2 S-Adenosyl-L-methionine + Coproporphyrinogen III + 2 Nicotinamide adenine dinucleotide phosphate - reduced + 2 Ferredoxin (oxidized form 4:2) => 2 CO2 + 2 5'-Deoxyadenosine + 2 H+ + 2 L-Methionine + 2 Nicotinamide adenine dinucleotide phosphate + Protoporphyrinogen IX + 2 Ferredoxin (reduced form 4:2)  (cytosol)
   Genes: WP_043582911.1

2. Protoporphyrinogen oxidase (anaerobic, FAD)
   3 Flavin adenine dinucleotide oxidized + Protoporphyrinogen IX => 3 Flavin adenine dinucleotide reduced + Protoporphyrin  (cytosol)
   Genes: WP_081721854.1

3. Phosphopantothenate-cysteine ligase, EC 6.3.2.5
   D-4'-Phosphopantothenate + CTP + L-Cysteine => N-((R)-4-Phosphopantothenoyl)-L-cysteine + CDP + H+ + Phosphate  (cytosol)
   Genes: WP_081721758.1

Genes: WP_043582911.1, WP_081721758.1, WP_081721854.1